AGORA2 Salmonella enterica subsp enterica serovar Enteritidis str 622731 39: Lipopolysaccharide biosynthesis
Organism: Salmonella enterica subsp enterica serovar Enteritidis str 622731 39
30 reactions and 24 genes.

1. 3-deoxy-D-manno-octulosonic-acid 8-phosphate synthease, reversible, EC 2.5.1.55
   D-Arabinose 5-phosphate + Water + Phosphoenolpyruvate ⇌ 3-Deoxy-D-manno-octulosonate 8-phosphate + hydrogenphosphate  (cytosol)
   Genes: SEEE3139_RS35930

2. 3-deoxy-manno-octulosonate-8-phosphatase, EC 3.1.3.45
   Water + 3-Deoxy-D-manno-octulosonate 8-phosphate → 3-Deoxy-D-manno-2-octulosonate + hydrogenphosphate  (cytosol)
   Genes: SEEE3139_RS46220

3. 3-deoxy-manno-octulosonate cytidylyltransferase, EC 2.7.7.38
   CTP + 3-Deoxy-D-manno-2-octulosonate → CMP-3-deoxy-D-manno-octulosonate + Diphosphate  (cytosol)
   Genes: SEEE3139_RS34125

4. 3-deoxy-D-manno-octulosonic acid transferase, EC 2.4.99.13
   CMP-3-deoxy-D-manno-octulosonate + KDO-lipid IV(A) ⇌ CMP + proton + KDO(2)-lipid IV(A)  (cytosol)

5. Endotoxin Synthesis (lauroyl transferase), EC 2.3.1.-
   Dodecanoyl-ACP (n-C12:0ACP) + KDO(2)-lipid IV(A) → acyl carrier protein + KDO(2)-lipid IV(A) with laurate  (cytosol)
   Genes: SEEE3139_RS35245 or SEEE3139_RS29160 or SEEE3139_RS33840

6. Endotoxin Synthesis (myristoyl transferase), EC 2.3.1.-
   KDO(2)-lipid IV(A) with laurate + Myristoyl-ACP (n-C14:0ACP) → acyl carrier protein + KDO(2)-lipid (A)  (cytosol)

7. heptosyltransferase I (LPS core synthesis), EC 2.4.1.-
   ADP-L-glycero-D-manno-heptose + KDO(2)-lipid (A) → ADP + proton + heptosyl-kdo2-lipidA  (cytosol)
   Genes: SEEE3139_RS42475

8. heptosyltransferase II (LPS core synthesis), EC 2.4.1.-
   ADP-L-glycero-D-manno-heptose + heptosyl-kdo2-lipidA → ADP + proton + heptosyl-heptosyl-kdo2-lipidA  (cytosol)
   Genes: SEEE3139_RS42470

9. LPS heptose kinase I (LPS core synthesis), EC 2.7.1.166
   ATP + heptosyl-heptosyl-kdo2-lipidA → ADP + proton + phospho-heptosyl-heptosyl-kdo2-lipidA  (cytosol)
   Genes: SEEE3139_RS42520

10. heptosyltransferase III (LPS core synthesis), EC 2.4.1.-
   ADP-L-glycero-D-manno-heptose + phospho-heptosyl-heptosyl-kdo2-lipidA → ADP + proton + heptosyl-phospho-heptosyl-heptosyl-kdo2-lipidA  (cytosol)
   Genes: SEEE3139_RS42530

11. LPS heptose kinase II (LPS core synthesis), EC 2.7.1.167
   ATP + heptosyl-phospho-heptosyl-heptosyl-kdo2-lipidA → ADP + proton + phospho-heptosyl-phospho-heptosyl-heptosyl-kdo2-lipidA  (cytosol)
   Genes: SEEE3139_RS42495

12. 3-deoxy-D-manno-octulosonic acid transferase III (LPS core biosynthesis), EC 2.4.99.12
   CMP-3-deoxy-D-manno-octulosonate + phospho-heptosyl-phospho-heptosyl-heptosyl-kdo2-lipidA → CMP + proton + kdo-phospho-heptosyl-phospho-heptosyl-heptosyl-kdo2-lipidA  (cytosol)
   Genes: SEEE3139_RS42490

13. rhamnosyltransferase I (LPS core biosynthesis), EC 2.4.1.-
   dTDP-L-rhamnose + kdo-phospho-heptosyl-phospho-heptosyl-heptosyl-kdo2-lipidA → dTDP + proton + inner core oligosaccharide lipid A (E coli)  (cytosol)

14. glucosyltransferase I (LPS core synthesis), EC 2.4.1.-
   inner core oligosaccharide lipid A (E coli) + UDPglucose → glucosyl-inner core oligosaccharide lipid A + proton + UDP  (cytosol)
   Genes: SEEE3139_RS42525

15. galactosyltransferase I (LPS core synthesis), EC 2.4.1.-
   glucosyl-inner core oligosaccharide lipid A + UDPglucose → galactosyl-glucosyl-inner core oligosaccharide lipid A + proton + UDP  (cytosol)
   Genes: SEEE3139_RS42510

16. glucosyltransferase II (LPS core synthesis), EC 2.4.1.-
   galactosyl-glucosyl-inner core oligosaccharide lipid A + UDPglucose → glucosyl-galactosyl-glucosyl-inner core oligosaccharide lipid A + proton + UDP  (cytosol)
   Genes: SEEE3139_RS48930

17. glucosyltransferase III (LPS core synthesis), EC 2.4.1.-
   glucosyl-galactosyl-glucosyl-inner core oligosaccharide lipid A + UDPglucose → glucosyl-glucosyl-galactosyl-glucosyl-inner core oligosaccharide lipid A + proton + UDP  (cytosol)

18. heptosyltransferase IV (LPS core synthesis), EC 2.4.1.56
   ADP-L-glycero-D-manno-heptose + glucosyl-glucosyl-galactosyl-glucosyl-inner core oligosaccharide lipid A → ADP + core oligosaccharide lipid A + proton  (cytosol)
   Genes: SEEE3139_RS42485

19. 3-deoxy-D-manno-octulosonic acid transferase, EC 2.4.99.12
   CMP-3-deoxy-D-manno-octulosonate + 2,3,23-Tetrakis(beta-hydroxymyristoyl)-D-glucosaminyl-1,6-beta-D-glucosamine 1,4-bisphosphate → CMP + proton + KDO-lipid IV(A)  (cytosol)

20. sedoheptulose 7-phosphate isomerase (reversible), EC 5.3.1.-
   Sedoheptulose 7-phosphate ⇌ D-Glycero-D-manno-heptose 7-phosphate  (cytosol)

21. D-glycero-D-manno-heptose 7-phosphate kinase, EC 2.7.1.167, 2.7.7.70
   ATP + D-Glycero-D-manno-heptose 7-phosphate → ADP + D-Glycero-D-manno-heptose 1,7-bisphosphate + proton  (cytosol)

22. D-glycero-D-manno-heptose 1,7-bisphosphate phosphatase, EC 3.1.3.82, 3.1.3.83
   D-Glycero-D-manno-heptose 1,7-bisphosphate + Water → D-Glycero-D-manno-heptose 1-phosphate + hydrogenphosphate  (cytosol)
   Genes: SEEE3139_RS26025

23. D-glycero-D-manno-hepose 1-phosphate adenyltransferase, EC 2.7.1.167, 2.7.7.70
   ATP + D-Glycero-D-manno-heptose 1-phosphate + proton → ADP-D-glycero-D-manno-heptose + Diphosphate  (cytosol)

24. ADP-D-glycero-D-manno-heptose epimerase, EC 5.1.3.20
   ADP-D-glycero-D-manno-heptose → ADP-L-glycero-D-manno-heptose  (cytosol)
   Genes: SEEE3139_RS42465

25. dTDP-4-dehydrorhamnose reductase, reversible, EC 1.1.1.133
   dTDP-4-dehydro-6-deoxy-L-mannose(2-) + proton + Nicotinamide adenine dinucleotide phosphate - reduced ⇌ dTDP-L-rhamnose + Nicotinamide adenine dinucleotide phosphate  (cytosol)
   Genes: SEEE3139_RS39405

26. UDP-3-O-acetylglucosamine deacetylase, EC 3.5.1.108
   Water + UDP-3-O-(3-hydroxytetradecanoyl)-N-acetylglucosamine → Acetate + UDP-3-O-(3-hydroxytetradecanoyl)-D-glucosamine  (cytosol)
   Genes: SEEE3139_RS25435

27. UDP-3-O-(3-hydroxymyristoyl)glucosamine acyltransferase, EC 2.3.1.191
   (R)-3-Hydroxytetradecanoyl-[acyl-carrier protein] + UDP-3-O-(3-hydroxytetradecanoyl)-D-glucosamine → acyl carrier protein + proton + UDP-2,3-bis(3-hydroxytetradecanoyl)glucosamine  (cytosol)
   Genes: SEEE3139_RS25915

28. Lipid A disaccaride synthase, EC 2.4.1.182
   2,3-Bis(3-hydroxytetradecanoyl)-beta-D-glucosaminyl 1-phosphate + UDP-2,3-bis(3-hydroxytetradecanoyl)glucosamine → proton + Lipid A Disaccharide + UDP  (cytosol)
   Genes: SEEE3139_RS25930

29. Tetraacyldisaccharide 4kinase, EC 2.7.1.130
   ATP + Lipid A Disaccharide → ADP + proton + 2,3,23-Tetrakis(beta-hydroxymyristoyl)-D-glucosaminyl-1,6-beta-D-glucosamine 1,4-bisphosphate  (cytosol)
   Genes: SEEE3139_RS34110

30. UDP-sugar hydrolase, EC 3.6.1.45
   Water + UDP-2,3-bis(3-hydroxytetradecanoyl)glucosamine → 2 proton + 2,3-Bis(3-hydroxytetradecanoyl)-beta-D-glucosaminyl 1-phosphate + UMP  (cytosol)
   Genes: SEEE3139_RS30580